A KEGG organism pathway
Organism: Nocardiopsis sp. LDBS0036 (Prokaryotes > Bacteria > Actinomycetota > Nocardiopsis)
Genes are placed on KEGG's reference pathway by orthology. The organism may not use every step.
Only part of this genome's gene assignments is listed here.

Reaction sequence 1
Step 1: beta-D-Glucose 6-phosphate => D-Glucono-1,5-lactone 6-phosphate. beta-D-Glucose 6-phosphate + NADP+ <=> D-Glucono-1,5-lactone 6-phosphate + NADPH + H+ (R02736, EC 1.1.1.363, 1.1.1.49). Catalysed by glucose-6-phosphate 1-dehydrogenase: zwf (UIS43_08530), zwf (UIS43_17325). Alternatively: beta-D-Glucose 6-phosphate + NAD+ <=> D-Glucono-1,5-lactone 6-phosphate + NADH + H+ (R10907, EC 1.1.1.363). Catalysed by glucose-6-phosphate 1-dehydrogenase: zwf.
Step 2: D-Glucono-1,5-lactone 6-phosphate => 6-Phospho-D-gluconate. D-Glucono-1,5-lactone 6-phosphate + H2O <=> 6-Phospho-D-gluconate (R02035, EC 3.1.1.31). Catalysed by 6-phosphogluconolactonase: pgl (UIS43_08540); 6-phosphogluconolactonase: UIS43_24095.
Step 3: 6-Phospho-D-gluconate => D-Ribulose 5-phosphate. 6-Phospho-D-gluconate + NADP+ <=> D-Ribulose 5-phosphate + CO2 + NADPH + H+ (R01528, EC 1.1.1.44). Catalysed by 6-phosphogluconate dehydrogenase: gnd (UIS43_17990). Alternatively: 6-Phospho-D-gluconate + NAD+ <=> D-Ribulose 5-phosphate + CO2 + NADH + H+ (R10221, EC 1.1.1.343). Catalysed by 6-phosphogluconate dehydrogenase: gnd.
Step 4: D-Ribulose 5-phosphate <=> D-Xylulose 5-phosphate (R01529, EC 5.1.3.1). Catalysed by ribulose-phosphate 3-epimerase: rpe (UIS43_26040).
Step 5: From the product of step 3: D-Ribulose 5-phosphate <=> D-Ribose 5-phosphate. D-Ribose 5-phosphate <=> D-Ribulose 5-phosphate (R01056, EC 5.3.1.6). Catalysed by ribose 5-phosphate isomerase B: UIS43_10710.
Step 6: D-Ribose 5-phosphate + D-Xylulose 5-phosphate <=> Sedoheptulose 7-phosphate + D-Glyceraldehyde 3-phosphate. Sedoheptulose 7-phosphate + D-Glyceraldehyde 3-phosphate <=> D-Ribose 5-phosphate + D-Xylulose 5-phosphate (R01641, EC 2.2.1.1). Catalysed by transketolase: UIS43_06155, UIS43_06160, tkt (UIS43_08520), UIS43_13685.
Step 7: Sedoheptulose 7-phosphate + D-Glyceraldehyde 3-phosphate <=> D-Erythrose 4-phosphate + D-Fructose 6-phosphate (R08575, EC 2.2.1.2). Catalysed by transaldolase: tal (UIS43_08525).
Step 8: D-Erythrose 4-phosphate + D-Xylulose 5-phosphate <=> D-Fructose 6-phosphate + D-Glyceraldehyde 3-phosphate. D-Fructose 6-phosphate + D-Glyceraldehyde 3-phosphate <=> D-Erythrose 4-phosphate + D-Xylulose 5-phosphate (R01067, EC 2.2.1.1). Catalysed by transketolase: UIS43_06155, UIS43_06160, tkt, UIS43_13685.
Step 9: D-Fructose 6-phosphate <=> alpha-D-Glucose 6-phosphate. alpha-D-Glucose 6-phosphate <=> D-Fructose 6-phosphate (R13199, EC 5.3.1.9). Catalysed by glucose-6-phosphate isomerase: pgi (UIS43_06555).
Step 10: alpha-D-Glucose 6-phosphate <=> beta-D-Glucose 6-phosphate (R02739, EC 5.3.1.9). Catalysed by glucose-6-phosphate isomerase: pgi.

Reaction sequence 2
Step 1: alpha-D-Glucose => alpha-D-Glucose 6-phosphate. ATP + alpha-D-Glucose <=> ADP + alpha-D-Glucose 6-phosphate (R01786, EC 2.7.1.2). Catalysed by glucokinase: UIS43_05440, UIS43_09270, UIS43_21420. Alternatively: Polyphosphate + alpha-D-Glucose <=> Polyphosphate + alpha-D-Glucose 6-phosphate (R02189, EC 2.7.1.63). Catalysed by polyphosphate glucokinase: UIS43_01120.
Step 2: alpha-D-Glucose 6-phosphate <=> D-Fructose 6-phosphate. Reaction R13199 (pgi), as in step 9 of reaction sequence 1.
Step 3: D-Fructose 6-phosphate => D-Fructose 1,6-bisphosphate. ATP + D-Fructose 6-phosphate <=> ADP + D-Fructose 1,6-bisphosphate (R00756, EC 2.7.1.11). Catalysed by ATP-dependent phosphofructokinase / diphosphate-dependent phosphofructokinase: UIS43_09230.
Step 4: D-Fructose 1,6-bisphosphate <=> Glycerone phosphate + D-Glyceraldehyde 3-phosphate (R01068, EC 4.1.2.13). Catalysed by fructose-bisphosphate aldolase, class II: UIS43_05430, fbaA (UIS43_16745).
Step 5: Glycerone phosphate <=> D-Glyceraldehyde 3-phosphate. D-Glyceraldehyde 3-phosphate <=> Glycerone phosphate (R01015, EC 5.3.1.1). Catalysed by triosephosphate isomerase (TIM): tpiA (UIS43_08690).
Step 6: D-Glyceraldehyde 3-phosphate <=> 3-Phospho-D-glyceroyl phosphate. D-Glyceraldehyde 3-phosphate + Orthophosphate + NAD+ <=> 3-Phospho-D-glyceroyl phosphate + NADH + H+ (R01061, EC 1.2.1.12). Catalysed by glyceraldehyde 3-phosphate dehydrogenase (phosphorylating): gap (UIS43_08700).
Step 7: 3-Phospho-D-glyceroyl phosphate <=> 3-Phospho-D-glycerate. ATP + 3-Phospho-D-glycerate <=> ADP + 3-Phospho-D-glyceroyl phosphate (R01512, EC 2.7.2.3). Catalysed by phosphoglycerate kinase: UIS43_08695.
Step 8: 3-Phospho-D-glycerate <=> 2-Phospho-D-glycerate. 2-Phospho-D-glycerate <=> 3-Phospho-D-glycerate (R01518, EC 5.4.2.11). Catalysed by 2,3-bisphosphoglycerate-dependent phosphoglycerate mutase: UIS43_15335.
Step 9: 2-Phospho-D-glycerate <=> Phosphoenolpyruvate. 2-Phospho-D-glycerate <=> Phosphoenolpyruvate + H2O (R00658, EC 4.2.1.11). Catalysed by enolase 1/2/3: eno (UIS43_21880).
Step 10: Phosphoenolpyruvate => Pyruvate. ATP + Pyruvate <=> ADP + Phosphoenolpyruvate (R00200, EC 2.7.1.40). Catalysed by pyruvate kinase: pyk (UIS43_09460).

Reaction sequence 3
Step 1: 2-Oxoglutarate + Enzyme N6-(lipoyl)lysine => [Dihydrolipoyllysine-residue succinyltransferase] S-succinyldihydrolipoyllysine. 2-Oxoglutarate + Thiamin diphosphate <=> 3-Carboxy-1-hydroxypropyl-ThPP + CO2 (R00621, EC 1.2.4.2). Catalysed by multifunctional 2-oxoglutarate metabolism enzyme: UIS43_12070. Then: 3-Carboxy-1-hydroxypropyl-ThPP + Enzyme N6-(lipoyl)lysine <=> [Dihydrolipoyllysine-residue succinyltransferase] S-succinyldihydrolipoyllysine + Thiamin diphosphate (R03316, EC 1.2.4.2). Catalysed by multifunctional 2-oxoglutarate metabolism enzyme: UIS43_12070. Alternatively: 2-Oxoglutarate + Enzyme N6-(lipoyl)lysine <=> [Dihydrolipoyllysine-residue succinyltransferase] S-succinyldihydrolipoyllysine + CO2 (R01700, EC 1.2.4.2). Catalysed by multifunctional 2-oxoglutarate metabolism enzyme: UIS43_12070.
Step 2: [Dihydrolipoyllysine-residue succinyltransferase] S-succinyldihydrolipoyllysine => Succinyl-CoA + Enzyme N6-(dihydrolipoyl)lysine. Succinyl-CoA + Enzyme N6-(dihydrolipoyl)lysine <=> CoA + [Dihydrolipoyllysine-residue succinyltransferase] S-succinyldihydrolipoyllysine (R02570, EC 2.3.1.61). Catalysed by multifunctional 2-oxoglutarate metabolism enzyme: UIS43_12070.
Step 3: Enzyme N6-(dihydrolipoyl)lysine => Enzyme N6-(lipoyl)lysine. Enzyme N6-(dihydrolipoyl)lysine + NAD+ <=> Enzyme N6-(lipoyl)lysine + NADH + H+ (R07618, EC 1.8.1.4). Catalysed by dihydrolipoyl dehydrogenase: lpdA (UIS43_18930), lpdA (UIS43_26470).
- Alternative to steps 1-2: 2-Oxoglutarate <=> Succinyl-CoA. 2 Reduced ferredoxin + Succinyl-CoA + CO2 + 2 H+ <=> 2 Oxidized ferredoxin + 2-Oxoglutarate + CoA (R01197, EC 1.2.7.11, 1.2.7.3). Catalysed by 2-oxoglutarate/2-oxoacid ferredoxin oxidoreductase subunit alpha: UIS43_21045; 2-oxoglutarate/2-oxoacid ferredoxin oxidoreductase subunit beta: UIS43_21040.
Step 4: Succinyl-CoA <=> Succinate. ATP + Succinate + CoA <=> ADP + Orthophosphate + Succinyl-CoA (R00405, EC 6.2.1.5). Catalysed by succinyl-CoA synthetase alpha subunit: sucD (UIS43_14255), sucD (UIS43_21840); succinyl-CoA synthetase beta subunit: sucC (UIS43_14260), sucC (UIS43_21835).
Step 5: Succinate <=> Fumarate. Quinone + Succinate <=> Hydroquinone + Fumarate (R02164, EC 1.3.5.1). Catalysed by succinate dehydrogenase flavoprotein subunit: UIS43_13295, UIS43_13315; succinate dehydrogenase iron-sulfur subunit: UIS43_13290, UIS43_13320.
Step 6: Fumarate <=> (S)-Malate. (S)-Malate <=> Fumarate + H2O (R01082, EC 4.2.1.2). Catalysed by fumarate hydratase, class II: UIS43_22075.
Step 7: (S)-Malate <=> Oxaloacetate. (S)-Malate + NAD+ <=> Oxaloacetate + NADH + H+ (R00342, EC 1.1.1.37). Catalysed by malate dehydrogenase: UIS43_25610.

Reaction sequence 4
Step 1: Acetyl-CoA + Oxaloacetate <=> Citrate. Citrate + CoA <=> Acetyl-CoA + H2O + Oxaloacetate (R00351, EC 2.3.3.1). Catalysed by citrate synthase: UIS43_15695.
Step 2: Citrate => cis-Aconitate. Citrate <=> cis-Aconitate + H2O (R01325, EC 4.2.1.3). Catalysed by aconitate hydratase A / 2-methylisocitrate dehydratase: acnA (UIS43_07970), UIS43_20255, acnA (UIS43_26750).
Step 3: cis-Aconitate => Isocitrate. Isocitrate <=> cis-Aconitate + H2O (R01900, EC 4.2.1.3). Catalysed by aconitate hydratase A / 2-methylisocitrate dehydratase: acnA, UIS43_20255.
Step 4: Isocitrate => Glyoxylate. Isocitrate <=> Succinate + Glyoxylate (R00479, EC 4.1.3.1). Catalysed by isocitrate/methylisocitrate lyase: aceA (UIS43_00865).
Step 5: Acetyl-CoA + Glyoxylate <=> (S)-Malate. (S)-Malate + CoA <=> Acetyl-CoA + H2O + Glyoxylate (R00472, EC 2.3.3.9). Catalysed by malate synthase: aceB (UIS43_25140).
Step 6: (S)-Malate <=> Oxaloacetate. Reaction R00342 (UIS43_25610), as in step 7 of reaction sequence 3.

Reaction sequence 5
Step 1: beta-D-Glucose 6-phosphate => D-Glucono-1,5-lactone 6-phosphate. Reaction R02736 (zwf), as in step 1 of reaction sequence 1.
Step 2: D-Glucono-1,5-lactone 6-phosphate => 6-Phospho-D-gluconate. Reaction R02035 (pgl, UIS43_24095), as in step 2 of reaction sequence 1.
Step 3: 6-Phospho-D-gluconate => 2-Dehydro-3-deoxy-6-phospho-D-gluconate. 6-Phospho-D-gluconate <=> 2-Dehydro-3-deoxy-6-phospho-D-gluconate + H2O (R02036, EC 4.2.1.12). Catalysed by phosphogluconate dehydratase: edd (UIS43_17320).
Step 4: 2-Dehydro-3-deoxy-6-phospho-D-gluconate <=> D-Glyceraldehyde 3-phosphate + Pyruvate (R05605, EC 4.1.2.14). Catalysed by 2-dehydro-3-deoxyphosphogluconate aldolase / (4S)-4-hydroxy-2-oxoglutarate aldolase: UIS43_00635, eda (UIS43_10045), eda (UIS43_17315).

Reaction sequence 6
Step 1: Glycine + Lipoylprotein <=> [Protein]-S8-aminomethyldihydrolipoyllysine + CO2 (R03425, EC 1.4.4.2). Catalysed by glycine cleavage system P protein (glycine dehydrogenase): gcvP (UIS43_01070).
Step 2: [Protein]-S8-aminomethyldihydrolipoyllysine + Tetrahydrofolate <=> Dihydrolipoylprotein + 5,10-Methylenetetrahydrofolate + Ammonia (R04125, EC 2.1.2.10). Catalysed by glycine cleavage system T protein (aminomethyltransferase): gcvT (UIS43_23720).
Step 3: Dihydrolipoylprotein => Lipoylprotein. Dihydrolipoylprotein + NAD+ <=> Lipoylprotein + NADH + H+ (R03815, EC 1.8.1.4). Catalysed by dihydrolipoyl dehydrogenase: lpdA.
Step 4: From the substrate of step 2: Glycine + Tetrahydrofolate => Ammonia + 5,10-Methylenetetrahydrofolate. Glycine + Tetrahydrofolate + NAD+ <=> 5,10-Methylenetetrahydrofolate + Ammonia + CO2 + NADH + H+ (R01221, EC 1.4.1.27). Catalysed by glycine cleavage system P protein (glycine dehydrogenase): gcvP; dihydrolipoyl dehydrogenase: lpdA; glycine cleavage system T protein (aminomethyltransferase): gcvT; glycine cleavage system H protein: gcvH (UIS43_23715), gcvH (UIS43_27035).

Reaction sequence 7
Step 1: 3-Phospho-D-glycerate => 3-Phosphonooxypyruvate. 3-Phospho-D-glycerate + NAD+ <=> 3-Phosphonooxypyruvate + NADH + H+ (R01513, EC 1.1.1.95). Catalysed by D-3-phosphoglycerate dehydrogenase / 2-oxoglutarate reductase: serA (UIS43_22420).
Step 2: 3-Phosphonooxypyruvate => O-Phospho-L-serine. O-Phospho-L-serine + 2-Oxoglutarate <=> 3-Phosphonooxypyruvate + L-Glutamate (R04173, EC 2.6.1.52). Catalysed by phosphoserine aminotransferase: serC (UIS43_14530).
Step 3: O-Phospho-L-serine => L-Serine. O-Phospho-L-serine + H2O <=> L-Serine + Orthophosphate (R00582, EC 3.1.3.3). Catalysed by phosphoserine phosphatase: serB (UIS43_18775).

Reaction sequence 8
Step 1: Oxaloacetate + Acetyl-CoA <=> Citrate. Reaction R00351 (UIS43_15695), as in step 1 of reaction sequence 4.
Step 2: Citrate => Isocitrate. Reaction R01325 (acnA, UIS43_20255), as in step 2 of reaction sequence 4. Then: Reaction R01900 (acnA, UIS43_20255), as in step 3 of reaction sequence 4. Alternatively: Citrate <=> Isocitrate (R01324, EC 4.2.1.3). Catalysed by aconitate hydratase A / 2-methylisocitrate dehydratase: acnA, UIS43_20255.
Step 3: Isocitrate => 2-Oxoglutarate. Isocitrate + NADP+ <=> Oxalosuccinate + NADPH + H+ (R01899, EC 1.1.1.42). Catalysed by isocitrate dehydrogenase: UIS43_13480. Then: Oxalosuccinate <=> 2-Oxoglutarate + CO2 (R00268, EC 1.1.1.42). Catalysed by isocitrate dehydrogenase: UIS43_13480. Alternatively: Isocitrate + NADP+ <=> 2-Oxoglutarate + CO2 + NADPH + H+ (R00267, EC 1.1.1.42). Catalysed by isocitrate dehydrogenase: UIS43_13480.

Reaction sequence 9
Step 1: Propanoyl-CoA => (S)-Methylmalonyl-CoA. ATP + Propanoyl-CoA + HCO3- <=> ADP + Orthophosphate + (S)-Methylmalonyl-CoA (R01859, EC 6.4.1.3). Catalysed by acetyl-CoA/propionyl-CoA/long-chain acyl-CoA carboxylase, biotin carboxylase, biotin carboxyl carrier protein: UIS43_13400; propionyl-CoA/long-chain acyl-CoA carboxylase carboxyl transferase subunit: UIS43_13390; acyl-CoA carboxylase epsilon subunit: UIS43_13395.
Step 2: (S)-Methylmalonyl-CoA => (R)-Methylmalonyl-CoA. (R)-Methylmalonyl-CoA <=> (S)-Methylmalonyl-CoA (R02765, EC 5.1.99.1). Catalysed by methylmalonyl-CoA/ethylmalonyl-CoA epimerase: mce (UIS43_23345).
Step 3: (R)-Methylmalonyl-CoA <=> Succinyl-CoA (R00833, EC 5.4.99.2). Catalysed by methylmalonyl-CoA mutase: UIS43_19800, scpA (UIS43_19805).

Reaction sequence 10 (genes listed for only part of it)
Step 1: CO2 + D-Ribulose 1,5-bisphosphate => 3-Phospho-D-glycerate. Reaction R00024.
Step 2: 3-Phospho-D-glycerate <=> 3-Phospho-D-glyceroyl phosphate. Reaction R01512 (UIS43_08695), as in step 7 of reaction sequence 2.
Step 3: 3-Phospho-D-glyceroyl phosphate <=> D-Glyceraldehyde 3-phosphate. Reaction R01061 (gap), as in step 6 of reaction sequence 2.
Step 4: D-Glyceraldehyde 3-phosphate <=> Glycerone phosphate. Reaction R01015 (tpiA), as in step 5 of reaction sequence 2.
Step 5: D-Glyceraldehyde 3-phosphate + Glycerone phosphate <=> D-Fructose 1,6-bisphosphate. Reaction R01068 (UIS43_05430, fbaA), as in step 4 of reaction sequence 2.
Step 6: D-Fructose 1,6-bisphosphate => D-Fructose 6-phosphate. D-Fructose 1,6-bisphosphate + H2O <=> D-Fructose 6-phosphate + Orthophosphate (R00762, EC 3.1.3.11). Catalysed by fructose-1,6-bisphosphatase II: glpX (UIS43_22110).
Step 7: D-Fructose 6-phosphate + D-Glyceraldehyde 3-phosphate <=> D-Erythrose 4-phosphate + D-Xylulose 5-phosphate. Reaction R01067 (UIS43_06155, UIS43_06160, tkt, UIS43_13685), as in step 8 of reaction sequence 1.
Step 8: D-Erythrose 4-phosphate + Glycerone phosphate => Sedoheptulose 1,7-bisphosphate. Sedoheptulose 1,7-bisphosphate <=> Glycerone phosphate + D-Erythrose 4-phosphate (R01829, EC 4.1.2.13). Catalysed by fructose-bisphosphate aldolase, class II: UIS43_05430, fbaA.
Step 9: From the product of step 7: D-Erythrose 4-phosphate + D-Fructose 6-phosphate <=> Sedoheptulose 7-phosphate + D-Glyceraldehyde 3-phosphate. Reaction R08575 (tal), as in step 7 of reaction sequence 1.
Step 10: From the product of step 8: Sedoheptulose 1,7-bisphosphate => Sedoheptulose 7-phosphate. Reaction R01845.
Step 11: Sedoheptulose 7-phosphate + D-Glyceraldehyde 3-phosphate <=> D-Ribose 5-phosphate + D-Xylulose 5-phosphate. Reaction R01641 (UIS43_06155, UIS43_06160, tkt, UIS43_13685), as in step 6 of reaction sequence 1.
Step 12: D-Ribose 5-phosphate <=> D-Ribulose 5-phosphate. Reaction R01056 (UIS43_10710), as in step 5 of reaction sequence 1.
Step 13: From the product of step 11: D-Xylulose 5-phosphate <=> D-Ribulose 5-phosphate. Reaction R01529 (rpe), as in step 4 of reaction sequence 1.
Step 14: D-Ribulose 5-phosphate => D-Ribulose 1,5-bisphosphate. Reaction R01523.

Reaction sequence 11 (genes listed for only part of it)
Step 1: Acetyl-CoA <=> Pyruvate. 2 Reduced ferredoxin + Acetyl-CoA + CO2 + 2 H+ <=> 2 Oxidized ferredoxin + Pyruvate + CoA (R01196, EC 1.2.7.11). Catalysed by 2-oxoglutarate/2-oxoacid ferredoxin oxidoreductase subunit alpha: UIS43_21045; 2-oxoglutarate/2-oxoacid ferredoxin oxidoreductase subunit beta: UIS43_21040.
Step 2: Pyruvate => Phosphoenolpyruvate. ATP + Pyruvate + Orthophosphate <=> AMP + Phosphoenolpyruvate + Diphosphate (R00206, EC 2.7.9.1). Catalysed by pyruvate, orthophosphate dikinase: ppdK (UIS43_25450).
Step 3: Phosphoenolpyruvate => Oxaloacetate. Orthophosphate + Oxaloacetate <=> H2O + Phosphoenolpyruvate + CO2 (R00345, EC 4.1.1.31). Catalysed by phosphoenolpyruvate carboxylase: UIS43_13385.
- Alternative to steps 2-3: Pyruvate => Oxaloacetate. ATP + Pyruvate + HCO3- <=> ADP + Orthophosphate + Oxaloacetate (R00344, EC 6.4.1.1). Catalysed by pyruvate carboxylase: UIS43_27545.
Step 4: Oxaloacetate <=> (S)-Malate. Reaction R00342 (UIS43_25610), as in step 7 of reaction sequence 3.
Step 5: (S)-Malate <=> Fumarate. Reaction R01082 (UIS43_22075), as in step 6 of reaction sequence 3.
Step 6: Fumarate <=> Succinate. Reaction R02164 (UIS43_13295, UIS43_13315, UIS43_13290, UIS43_13320), as in step 5 of reaction sequence 3.
Step 7: Succinate <=> Succinyl-CoA. Reaction R00405 (sucD, sucC), as in step 4 of reaction sequence 3.
Step 8: Succinyl-CoA <=> 2-Oxoglutarate. Reaction R01197 (UIS43_21045, UIS43_21040), as in the alternative to steps 1-2 of reaction sequence 3.
Step 9: 2-Oxoglutarate <=> Isocitrate. Reaction R00267 (UIS43_13480), as in step 3 of reaction sequence 8.
Step 10: Isocitrate => cis-Aconitate. Reaction R01900 (acnA, UIS43_20255), as in step 3 of reaction sequence 4.
Step 11: cis-Aconitate => Citrate. Reaction R01325 (acnA, UIS43_20255), as in step 2 of reaction sequence 4.
Step 12: Citrate => (3S)-Citryl-CoA. Reaction R01322.
Step 13: (3S)-Citryl-CoA => Oxaloacetate + Acetyl-CoA. Reaction R00354.

Further reactions
- Acetyl-CoA => Malonyl-CoA. ATP + Acetyl-CoA + HCO3- <=> ADP + Orthophosphate + Malonyl-CoA (R00742, EC 6.4.1.2). Catalysed by acetyl-CoA/propionyl-CoA/long-chain acyl-CoA carboxylase, biotin carboxylase, biotin carboxyl carrier protein: UIS43_13400.
- Crotonoyl-CoA <=> (S)-3-Hydroxybutanoyl-CoA. (S)-3-Hydroxybutanoyl-CoA <=> Crotonoyl-CoA + H2O (R03026, EC 4.2.1.150). Catalysed by short-chain-enoyl-CoA hydratase: UIS43_00170.
- Acetoacetyl-CoA <=> Acetyl-CoA. 2 Acetyl-CoA <=> CoA + Acetoacetyl-CoA (R00238, EC 2.3.1.9). Catalysed by acetyl-CoA C-acetyltransferase: UIS43_21945, UIS43_23350.
- Crotonoyl-CoA => (2S)-Ethylmalonyl-CoA. (2S)-Ethylmalonyl-CoA + NADP+ <=> Crotonoyl-CoA + CO2 + NADPH + H+ (R09291, EC 1.3.1.85). Catalysed by crotonyl-CoA carboxylase/reductase: ccrA (UIS43_24035).
- (2S)-Ethylmalonyl-CoA <=> (2R)-Ethylmalonyl-CoA (R09979, EC 5.1.99.1). Catalysed by methylmalonyl-CoA/ethylmalonyl-CoA epimerase: mce.
- Hydrogen peroxide => Oxygen. 2 Hydrogen peroxide <=> Oxygen + 2 H2O (R00009, EC 1.11.1.6). Catalysed by catalase: UIS43_07115, UIS43_16505, UIS43_18065.
- Glycine => L-Serine. 5,10-Methylenetetrahydrofolate + Glycine + H2O <=> Tetrahydrofolate + L-Serine (R00945, EC 2.1.2.1). Catalysed by glycine hydroxymethyltransferase: glyA (UIS43_23710).
- (S)-Malate <=> Pyruvate. (S)-Malate + NAD+ <=> Pyruvate + CO2 + NADH + H+ (R00214, EC 1.1.1.38). Catalysed by malate dehydrogenase (oxaloacetate-decarboxylating): UIS43_12095, UIS43_23400.
- Acetate <=> Acetyl phosphate. ATP + Acetate <=> ADP + Acetyl phosphate (R00315, EC 2.7.2.1). Catalysed by acetate kinase: UIS43_04645.
- Acetate => Acetyl-CoA. ATP + Acetate + CoA <=> AMP + Diphosphate + Acetyl-CoA (R00235, EC 6.2.1.1). Catalysed by acetyl-CoA synthetase: UIS43_00175, UIS43_04660, acs (UIS43_18730), UIS43_23735.
- 10-Formyltetrahydrofolate => 5,10-Methenyltetrahydrofolate. 5,10-Methenyltetrahydrofolate + H2O <=> 10-Formyltetrahydrofolate + H+ (R01655, EC 3.5.4.9). Catalysed by methylenetetrahydrofolate dehydrogenase (NADP+) / methenyltetrahydrofolate cyclohydrolase: UIS43_13495.
- 5,10-Methenyltetrahydrofolate => 5,10-Methylenetetrahydrofolate. 5,10-Methylenetetrahydrofolate + NADP+ <=> 5,10-Methenyltetrahydrofolate + NADPH (R01220, EC 1.5.1.5). Catalysed by methylenetetrahydrofolate dehydrogenase (NADP+) / methenyltetrahydrofolate cyclohydrolase: UIS43_13495.
- 5,10-Methylenetetrahydrofolate => 5-Methyltetrahydrofolate. 5-Methyltetrahydrofolate + NAD+ <=> 5,10-Methylenetetrahydrofolate + NADH + H+ (R07168, EC 1.5.1.54). Catalysed by methylenetetrahydrofolate reductase (NADH): metF (UIS43_09170).
- Propanoyl-CoA => Propenoyl-CoA. Electron-transferring flavoprotein + Propanoyl-CoA <=> Reduced electron-transferring flavoprotein + Propenoyl-CoA (R04432, EC 1.3.8.1). Catalysed by butyryl-CoA dehydrogenase: UIS43_17215.
- Propanoyl-CoA => Propenoyl-CoA. Propanoyl-CoA + Oxygen <=> Propenoyl-CoA + Hydrogen peroxide (R12356, EC 1.3.3.6). Catalysed by acyl-CoA oxidase: UIS43_00285, UIS43_09720.
- 3-Oxopropanoate => Acetyl-CoA. 3-Oxopropanoate + CoA + NAD+ <=> Acetyl-CoA + CO2 + NADH + H+ (R00705, EC 1.2.1.18, 1.2.1.27). Catalysed by malonate-semialdehyde dehydrogenase (acetylating) / methylmalonate-semialdehyde dehydrogenase: UIS43_12015.
- 3-Oxopropanoate => Acetyl-CoA. 3-Oxopropanoate + CoA + NADP+ <=> Acetyl-CoA + CO2 + NADPH + H+ (R00706, EC 1.2.1.18). Catalysed by malonate-semialdehyde dehydrogenase (acetylating) / methylmalonate-semialdehyde dehydrogenase: UIS43_12015.
- 2-Dehydro-3-deoxy-D-gluconate => 2-Dehydro-3-deoxy-6-phospho-D-gluconate. ATP + 2-Dehydro-3-deoxy-D-gluconate <=> ADP + 2-Dehydro-3-deoxy-6-phospho-D-gluconate (R01541, EC 2.7.1.45). Catalysed by 2-dehydro-3-deoxygluconokinase: UIS43_00630, UIS43_10035, UIS43_19550.
- D-Ribose 5-phosphate <=> 5-Phospho-alpha-D-ribose 1-diphosphate. ATP + D-Ribose 5-phosphate <=> AMP + 5-Phospho-alpha-D-ribose 1-diphosphate (R01049, EC 2.7.6.1). Catalysed by ribose-phosphate pyrophosphokinase: UIS43_13615.
- (Z)-But-2-ene-1,2,3-tricarboxylate <=> (2S,3R)-3-Hydroxybutane-1,2,3-tricarboxylate. (2S,3R)-3-Hydroxybutane-1,2,3-tricarboxylate <=> (Z)-But-2-ene-1,2,3-tricarboxylate + H2O (R04425, EC 4.2.1.99). Catalysed by aconitate hydratase A / 2-methylisocitrate dehydratase: acnA, UIS43_20255.
- Pyruvate => Acetyl-CoA. Pyruvate + CoA + NAD+ <=> Acetyl-CoA + CO2 + NADH + H+ (R00209, EC 1.2.1.104). Catalysed by pyruvate dehydrogenase E1 component subunit alpha: pdhA (UIS43_17645); pyruvate dehydrogenase E1 component subunit beta: UIS43_17650; dihydrolipoyl dehydrogenase: lpdA; pyruvate dehydrogenase E2 component (dihydrolipoyllysine-residue acetyltransferase): UIS43_17655, sucB (UIS43_26465).
- Butanoyl-CoA => Crotonoyl-CoA. Butanoyl-CoA + FAD <=> FADH2 + Crotonoyl-CoA (R01175, EC 1.3.3.6, 1.3.8.1). Catalysed by acyl-CoA oxidase: UIS43_00285, UIS43_09720; butyryl-CoA dehydrogenase: UIS43_17215.
- (S)-3-Hydroxybutanoyl-CoA <=> Acetoacetyl-CoA. (S)-3-Hydroxybutanoyl-CoA + NADP+ <=> Acetoacetyl-CoA + NADPH + H+ (R01976, EC 1.1.1.157). Catalysed by 3-hydroxybutyryl-CoA dehydrogenase: UIS43_06050, UIS43_23325.
- 2-Oxoglutarate => Succinyl-CoA. 2-Oxoglutarate + CoA + NAD+ <=> Succinyl-CoA + CO2 + NADH + H+ (R08549, EC 1.2.1.105). Catalysed by dihydrolipoyl dehydrogenase: lpdA; multifunctional 2-oxoglutarate metabolism enzyme: UIS43_12070.
- alpha-D-Glucose 6-phosphate <=> beta-D-Fructose 6-phosphate (R02740, EC 5.3.1.9). Catalysed by glucose-6-phosphate isomerase: pgi.
- L-Serine => Ammonia + Pyruvate. L-Serine <=> Pyruvate + Ammonia (R00220, EC 4.3.1.17, 4.3.1.19). Catalysed by L-serine dehydratase: UIS43_23705; threonine dehydratase: UIS43_02950, UIS43_05810.
- Formate => CO2. Formate + NAD+ <=> H+ + CO2 + NADH (R00519, EC 1.17.1.9). Catalysed by formate dehydrogenase major subunit: fdh (UIS43_18070).
- D-Gluconic acid => 6-Phospho-D-gluconate. ATP + D-Gluconic acid <=> ADP + 6-Phospho-D-gluconate (R01737, EC 2.7.1.12). Catalysed by gluconokinase: UIS43_11870.
- Formaldehyde => Formate. Formaldehyde + NAD+ + H2O <=> Formate + NADH + H+ (R00604, EC 1.2.1.46). Catalysed by glutathione-independent formaldehyde dehydrogenase: UIS43_11010, fdhA (UIS43_15155).
- Formaldehyde => Formate. S-(Hydroxymethyl)glutathione + NAD+ <=> S-Formylglutathione + NADH + H+ (R06983, EC 1.1.1.284). Catalysed by S-(hydroxymethyl)glutathione dehydrogenase / alcohol dehydrogenase: UIS43_04910.

Other genes on the map
- UIS43_07100: glucose 1-dehydrogenase [K22969; EC 1.1.1.47]

The pathway described above: Carbon metabolism - Nocardiopsis sp. LDBS0036
KEGG pathway nocb01200
Class: Pathway map

Modules complete in this genome
- Serine biosynthesis, glycerate-3P => serine (M00020)
- Citrate cycle, first carbon oxidation, oxaloacetate => 2-oxoglutarate (M00010)
- Citrate cycle, second carbon oxidation, 2-oxoglutarate => oxaloacetate (M00011)
- Glyoxylate cycle (M00012)
- Glycolysis, core module involving three-carbon compounds (M00002)
- Pentose phosphate pathway (Pentose phosphate cycle) (M00004)
- PRPP biosynthesis, ribose-5P => PRPP (M00005)
- Pentose phosphate pathway, oxidative phase, glucose-6P => ribulose-5P (M00006)
- Glycolysis (Embden-Meyerhof pathway), glucose => pyruvate (M00001)
- Pentose phosphate pathway, non-oxidative phase, fructose-6P => ribose-5P (M00007)
- Entner-Doudoroff pathway, glucose-6P => glyceraldehyde-3P + pyruvate (M00008)
- Propanoyl-CoA metabolism, propanoyl-CoA => succinyl-CoA (M00741)
- Glycine cleavage system (M00621)
- CAM (Crassulacean acid metabolism), dark (M00168)
- Pyruvate oxidation, pyruvate => acetyl-CoA (M00307)
